De Novo Triacylglycerol Biosynthesis TG(22:0/13:0/a-15:0) (SMP0036046, PW036948)

Organism: Homo sapiens
Category: Metabolite Pathway / Metabolic

Description:
A triglyceride (TG, triacylglycerol, TAG, or triacylglyceride) is an ester derived from glycerol and three fatty acids. Triglycerides are the main constituents of body fat in humans and other animals, as well as vegetable fat. They are also present in the blood to enable the bidirectional transference of adipose fat and blood glucose from the liver, and are a major component of human skin oils. (Wikipedia) De novo biosynthesis of triglycerides is also known as the phosphatidic acid pathway, and it is mainly associated with the liver and adipose tissue. All membrane-localized enzymes are coloured dark green in the image. First, dihydroxyacetone phosphate (or glycerone phosphate) from glycolysis is used by the cytosolic enzyme glycerol-3-phosphate dehydrogenase [NAD(+)] to synthesize sn-glycerol 3-phosphate. Second, the mitochondrial outer membrane enzyme glycerol-3-phosphate acyltransferase esterifies an acyl-group to the sn-1 position of sn-glycerol 3-phosphate to form 1-acyl-sn-glycerol 3-phosphate (lysophosphatidic acid or LPA). The next three steps are localized to the endoplasmic reticulum membrane. The enzyme 1-acyl-sn-glycerol-3-phosphate acyltransferase converts LPA into phosphatidic acid (1,2-diacyl-sn-glycerol 3-phosphate) by esterifying an acyl-group to the sn-2 position of the glycerol backbone. Next, magnesium-dependent phosphatidate phosphatase catalyzes the conversion of phosphatidic acid into diacylglycerol. Last, the enzyme diacylglycerol O-acyltransferase synthesizes triacylglycerol from diacylglycerol and a fatty acyl-CoA.

Steps:
1. NADH + Dihydroxyacetone phosphate + Hydrogen Ion => NAD + Glycerol 3-phosphate; catalysed by Glycerol-3-phosphate dehydrogenase [NAD(+)], cytoplasmic (GPD1)
2. Docosanoyl-CoA + Glycerol 3-phosphate => Coenzyme A + LPA(22:0/0:0); catalysed by Glycerol-3-phosphate acyltransferase 1, mitochondrial (GPAM)
3. Tridecanoyl-CoA + LPA(22:0/0:0) => Coenzyme A + PA(22:0/13:0); catalysed by 1-acyl-sn-glycerol-3-phosphate acyltransferase alpha (AGPAT1)
4. PA(22:0/13:0) + Water => Phosphate + DG(22:0/13:0/0:0); catalysed by Phosphatidate phosphatase LPIN1 (LPIN1)
5. Anteisopentadecanoyl-CoA + DG(22:0/13:0/0:0) => Coenzyme A + TG(22:0/13:0/a-15:0); catalysed by Diacylglycerol O-acyltransferase 1 (DGAT1)

Linked pathways:
Glycolysis via Dihydroxyacetone phosphate

Proteins:
Glycerol-3-phosphate acyltransferase 1, mitochondrial (GPAM, Q9HCL2); Glycerol-3-phosphate dehydrogenase [NAD(+)], cytoplasmic (GPD1, P21695); 1-acyl-sn-glycerol-3-phosphate acyltransferase alpha (AGPAT1, Q99943); Diacylglycerol O-acyltransferase 1 (DGAT1, O75907); Phosphatidate phosphatase LPIN1 (LPIN1, Q14693)

Metabolites:
Anteisopentadecanoyl-CoA; Coenzyme A; DG(22:0/13:0/0:0); Dihydroxyacetone phosphate; Docosanoyl-CoA; Glycerol 3-phosphate; Hydrogen Ion; LPA(22:0/0:0); NAD; NADH; PA(22:0/13:0); Phosphate; TG(22:0/13:0/a-15:0); Tridecanoyl-CoA; Water

References:
PMID 18238778, PMID 21873652, PMID 16214399, PMID 8944226, PMID 24549054, PMID 7772607, PMID 14702039, PMID 17974005